Lactobacillus johnsonii strain An197 (Tjmoutinho/Lactobacillus): Atrazine degradation
Organism: Lactobacillus johnsonii
4 reactions and 4 genes.
The model file names no subsystems; reactions are grouped by the subsystem or pathway that their identifiers have in BiGG, VMH, KEGG or MetaCyc, so a group may be only a fragment of its pathway.

1. rxn04779 (rxn04779_c), EC 3.5.4.-
   H2O + H+ + Cyromazine <-> NH3 + N-Cyclopropylammeline  (cytosol)
   Genes: 33959_._305_._peg_._1551 or 33959_._305_._peg_._679

2. rxn04780 (rxn04780_c), EC 3.5.4.-
   H2O + H+ + N-Cyclopropylammeline <-> NH3 + N-Cyclopropylammelide  (cytosol)
   Genes: 33959_._305_._peg_._1551 or 33959_._305_._peg_._679

3. rxn04781 (rxn04781_c), EC 3.5.4.-
   H2O + H+ + N-Cyclopropylammelide <-> Cyanuric acid + Cyclopropylamine  (cytosol)
   Genes: 33959_._305_._peg_._1551 or 33959_._305_._peg_._679

4. biuret amidohydrolase (rxn03849_c), EC 3.5.1.84
   H2O + Biuret <-> NH3 + Allophanate  (cytosol)
   Genes: 33959_._305_._peg_._1215 or 33959_._305_._peg_._778